Exchange and demand reactions in Shewanella baltica
Subsystem of Shewanella_baltica_S14_bc11_testmultiplegenomes (TheMEMOLab/SalmonMicrobialGenomeAtlas_SMGA), a genome-scale metabolic model of Shewanella baltica. It holds 5 reactions.

Boundary reactions, cytosol, both ways: S-Adenosyl-4-methylthio-2-oxobutanoate.
Boundary reactions, extracellular space, both ways: Methane; Enterochelin; Fe-enterobactin; Tungstate.